GCA_001729785.1 (dienerlab/2026_strain_course): D-xylose degradation I
Organism: an organism or community that the file does not name
7 reactions and 2 genes.

reaction | equation | compartment | EC | gene rule | PMID
D-glucose aldose-ketose-isomerase | D-Glucose <-> D-Fructose | cytosol | 5.3.1.5 | CP017183_1_4122 | -
D-glucose aldose-ketose-isomerase | beta-D-Glucose <-> D-Fructose | cytosol | 5.3.1.5 | CP017183_1_4122 | -
alpha-D-Glucose aldose-ketose-isomerase | ALPHA-D-GLUCOSE <-> D-Fructose | cytosol | 5.3.1.5 | CP017183_1_4122 | -
D-xylose aldose-ketose-isomerase | Xylose <-> D-Lyxulose | cytosol | 5.3.1.5 | CP017183_1_4122 | -
ATP:D-xylulose 5-phosphotransferase | ATP + D-Lyxulose -> H+ + ADP + D-Xylulose5-phosphate | cytosol | 2.7.1.17 | CP017183_1_4121 | -
D-xylose aldose-ketose-isomerase | alpha-D-Xylose <-> D-Lyxulose | cytosol | 5.3.1.5 | CP017183_1_4122 | -
D-xylose aldose-ketose-isomerase | beta-D-Xylose <-> D-Lyxulose | cytosol | 5.3.1.5 | CP017183_1_4122 | -

Genes: CP017183_1_4122, CP017183_1_4121